One subsystem of Path2Models BMID000000140434, a genome-scale metabolic model of Pseudomonas fluorescens (strain SBW25): 14 reactions and 29 genes.
The model assigns no subsystems; reactions are grouped by the KEGG pathway of their KEGG reaction, so a group may be only a fragment of its pathway. Arrows are two-way because the pipeline did not curate directions.

1. R07764, EC 4.2.1.134
   H2O + (2E)-Octadecenoyl-[acp] ⇌ 3-Hydroxyoctadecanoyl-[acp]  (intracellular)
   Genes: PFLU1281

2. R07763, EC 1.1.1.100
   H(+) + 3-Oxostearoyl-[acp] + NADPH ⇌ 3-Hydroxyoctadecanoyl-[acp] + NADP(+)  (intracellular)
   Genes: PFLU0421 or PFLU0654 or PFLU1075 or PFLU1076 or PFLU1988 or PFLU3067 or PFLU3194 or PFLU3283 or PFLU3528 or PFLU4646 or PFLU4705

3. R07759, EC 1.1.1.-, 1.1.1.211, 1.1.1.330
   H(+) + 3-oxooctadecanoyl-CoA(4-) + NADPH ⇌ 3-hydroxyoctadecanoyl-CoA(4-) + NADP(+)  (intracellular)
   Genes: PFLU0421 or PFLU0654 or PFLU1075 or PFLU1076 or PFLU1988 or PFLU3067 or PFLU3194 or PFLU3283 or PFLU3528 or PFLU4646 or PFLU4705

4. R07760, EC 4.2.1.-, 4.2.1.134, 4.2.1.17, 4.2.1.74
   H2O + trans-2-octadecenoyl-CoA(4-) ⇌ 3-hydroxyoctadecanoyl-CoA(4-)  (intracellular)

5. R07761, EC 1.3.1.-, 1.3.1.38
   H(+) + NADPH + trans-2-octadecenoyl-CoA(4-) ⇌ stearoyl-CoA(4-) + NADP(+)  (intracellular)

6. Stearoyl-CoA hydrolase, EC 3.1.2.2, 3.1.2.20
   H2O + stearoyl-CoA(4-) ⇌ H(+) + CoA + stearate  (intracellular)
   Genes: PFLU5374 or PFLU1699

7. steroyl-CoA,hydrogen-donor:oxygen oxidoreductase, EC 1.14.19.1
   2 H(+) + 2 ferrocytochrome b5 + stearoyl-CoA(4-) + dioxygen ⇌ 2 ferricytochrome b5 + 2 H2O + oleoyl-CoA(4-)  (intracellular)
   Genes: MetaCyc_GBYM_417_MONOMER or MetaCyc_GBYM_1044_MONOMER

8. Oleoyl-CoA hydrolase, EC 3.1.2.-, 3.1.2.2, 3.1.2.20
   H2O + oleoyl-CoA(4-) ⇌ H(+) + CoA + oleate  (intracellular)
   Genes: PFLU5374 or PFLU1699

9. R07762, EC 2.3.1.179, 2.3.1.199, 2.3.1.41
   CO(2) + 3-Oxostearoyl-[acp] + holo-[acyl-carrier protein] ⇌ carboxyacetyl-[acyl-carrier protein] + palmitoyl-[acyl-carrier protein]  (intracellular)
   Genes: PFLU0420 or PFLU3108 or PFLU3199 or PFLU4703 or PFLU0423 or PFLU1835

10. R07950, EC 1.3.3.6
   FAD + (6Z,9Z,12Z,15Z,18Z)-Tetracosapentaenoyl-CoA ⇌ FADH2 + (2E,6Z,9Z,12Z,15Z,18Z)-Tetracosahexa-2,6,9,12,15,18-enoyl-CoA  (intracellular)
   Genes: PFLU3198

11. R07951, EC 4.2.1.-
   H2O + (2E,6Z,9Z,12Z,15Z,18Z)-Tetracosahexa-2,6,9,12,15,18-enoyl-CoA ⇌ (6Z,9Z,12Z,15Z,18Z)-3-Hydroxytetracosapenta-6,9,12,15,18-enoyl-CoA  (intracellular)
   Genes: PFLU1553 or PFLU4661

12. Palmitoyl-CoA hydrolase, EC 3.1.2.2, 3.1.2.22
   H2O + palmitoyl-CoA ⇌ H(+) + palmitate + CoA  (intracellular)
   Genes: PFLU6050 or PFLU5374 or PFLU1699 or PFLU3525 or PFLU4829 or PFLU4830

13. R07934, EC 1.3.3.6
   FAD + (6Z,9Z,12Z,15Z,18Z,21Z)-Tetracosahexaenoyl-CoA ⇌ FADH2 + (2E,6Z,9Z,12Z,15Z,18Z,21Z)-Tetracosahepta-2,6,9,12,15,18,21-enoyl- CoA  (intracellular)
   Genes: PFLU3198

14. R07935, EC 4.2.1.-, 4.2.1.74
   H2O + (2E,6Z,9Z,12Z,15Z,18Z,21Z)-Tetracosahepta-2,6,9,12,15,18,21-enoyl- CoA ⇌ (6Z,9Z,12Z,15Z,18Z,21Z)-3-Hydroxytetracosahexa-6,9,12,15,18,21- enoyl-CoA  (intracellular)
   Genes: PFLU1553 or PFLU4661

Genes: PFLU1281, PFLU0420, PFLU3108, PFLU3199, PFLU4703, PFLU0423, PFLU1835, PFLU0421, PFLU0654, PFLU1075, PFLU1076, PFLU1988, PFLU3067, PFLU3194, PFLU3283, PFLU3528, PFLU4646, PFLU4705, PFLU1553, PFLU4661, PFLU3198, PFLU6050, PFLU5374, PFLU1699, PFLU3525, PFLU4829, PFLU4830, MetaCyc_GBYM_417_MONOMER, MetaCyc_GBYM_1044_MONOMER

Subsystem: Biosynthesis of unsaturated fatty acids